Cardiolipin Biosynthesis CL(12:0/i-14:0/20:0/a-25:0) (SMP0193649)

Organism: Homo sapiens
Category: Metabolite Pathway / Metabolic

Summary:
Cardiolipin (CL) is an important component of the inner mitochondrial membrane where it constitutes about 20% of the total lipid composition. It is essential for the optimal function of numerous enzymes that are involved in mitochondrial energy metabolism (Wikipedia). Cardiolipin biosynthesis occurs mainly in the mitochondria, but there also exists an alternative synthesis route for CDP-diacylglycerol that takes place in the endoplasmic reticulum. This second route may supplement this pathway. All membrane-localized enzymes are coloured dark green in the image. First, dihydroxyacetone phosphate (or glycerone phosphate) from glycolysis is used by the cytosolic enzyme glycerol-3-phosphate dehydrogenase [NAD(+)] to synthesize sn-glycerol 3-phosphate. Second, the mitochondrial outer membrane enzyme glycerol-3-phosphate acyltransferase esterifies an acyl-group to the sn-1 position of sn-glycerol 3-phosphate to form 1-acyl-sn-glycerol 3-phosphate (lysophosphatidic acid or LPA). Third, the enzyme 1-acyl-sn-glycerol-3-phosphate acyltransferase converts LPA into phosphatidic acid (PA or 1,2-diacyl-sn-glycerol 3-phosphate) by esterifying an acyl-group to the sn-2 position of the glycerol backbone. PA is then transferred to the inner mitochondrial membrane to continue cardiolipin synthesis. Fourth, magnesium-dependent phosphatidate cytidylyltransferase catalyzes the conversion of PA into CDP-diacylglycerol. Fifth, CDP-diacylglycerol--glycerol-3-phosphate 3-phosphatidyltransferase synthesizes phosphatidylglycerophosphate (PGP). Sixth, phosphatidylglycerophosphatase and protein-tyrosine phosphatase dephosphorylates PGP to form phosphatidylglycerol (PG). Last, cardiolipin synthase catalyzes the synthesis of cardiolipin by transferring a phosphatidyl group from a second CDP-diacylglycerol to PG. It requires a divalent metal cation cofactor.

References:
PMID 16678169, PMID 21173190, PMID 22409430, PMID 18238778, PMID 16460752, PMID 24549054, PMID 7772607, PMID 14702039, PMID 17974005